Pseudomonas aeruginosa UCBPP-PA14 MUC5AC (ccomee/python-file): Alanine, aspartate and glutamate metabolism
Organism: Pseudomonas aeruginosa UCBPP-PA14
7 reactions and 10 genes.

reaction | equation | compartment | EC | gene rule | PMID
rxn00342: L-asparaginase | H2O + L-Asparagine => NH3 + L-Aspartate | cytosol | 3.5.1.1, 3.5.1.38 | ansA or ansB | -
rxn00347: L-aspartase | L-Aspartate <=> NH3 + Fumarate | cytosol | 3.5.1.38, 4.3.1.1 | aspA | -
rxn00283: Alanine racemase | L-Alanine => D-Alanine | cytosol | 5.1.1.1 | dadX or alr | -
rxn00851: D-alanine-D-alanine ligase (reversible) | ATP + 2 D-Alanine => ADP + Phosphate + H+ + Ala-Ala | cytosol | 6.3.2.4 | ddlB or ddlA | -
rxn00191: L-alanine transaminase | 2-Oxoglutarate + L-Alanine <=> Pyruvate + L-Glutamate | cytosol | 2.6.1.2 | yfbQ | -
rxn00193: Glutamate racemase | L-Glutamate => D-Glutamate | cytosol | 5.1.1.3 | murI | -
rxn02286: UDP-N-acetylmuramoyl-L-alanine synthetase | ATP + L-Alanine + UDP-MurNAc => ADP + Phosphate + H+ + UDP-N-acetylmuramoyl-L-alanine | cytosol | 6.3.2.8 | murC | -

Genes: ansA, ansB, dadX, alr, yfbQ, ddlB, ddlA, murC, murI, aspA